Pyrimidine synthesis in Enterococcus faecium HF50104
Subsystem of AGORA2 Enterococcus faecium HF50104, a genome-scale metabolic model of Enterococcus faecium HF50104, version 2.01. It holds 22 reactions and 16 genes.

reaction | equation | compartment | EC | gene rule | PMID
CBPS: Carbamoyl-Phosphate Synthase (Glutamine-Hydrolysing) | 2 ATP + L-glutamine + H2O + Bicarbonate => 2 ADP + Carbamoyl phosphate + L-glutamate + 2 H+ + phosphate | cytosol | 6.3.5.5 | 1157480.3.1839_1.peg or 1157480.3.1840_4.peg | -
ASPCT: aspartate carbamoyltransferase | L-aspartate + Carbamoyl phosphate => N-Carbamoyl-L-aspartate + H+ + phosphate | cytosol | 2.1.3.2 | 1157480.3.1842_5.peg | -
DHORTS: Dihydroorotase | (S)-dihydroorotate + H2O <=> N-Carbamoyl-L-aspartate + H+ | cytosol | 3.5.2.3 | 1157480.3.1841_6.peg | -
CTPS2: CTP Synthase (Glutamine) | ATP + L-glutamine + H2O + UTP => ADP + CTP + L-glutamate + 2 H+ + phosphate | cytosol | 6.3.4.2 | 1157480.3.990_19.peg | -
DHORDfum: Fumarate dependent DHORD | (S)-dihydroorotate + Fumarate => Orotate + Succinate | cytosol | 1.3.98.1 | 1157480.3.1767_9.peg | -
OROTPT: Orotidine-5-phosphate pyrophosphate phosphoribosyltransferase | Orotate + 5-Phospho-alpha-D-ribose 1-diphosphate => Orotidine 5-phosphate + Diphosphate | cytosol | 2.4.2.10 | 1157480.3.1835_13.peg | -
OMPDC: Orotidine-5-Phosphate Decarboxylase | H+ + Orotidine 5-phosphate => CO2 + UMP | cytosol | 4.1.1.23 | 1157480.3.1836_14.peg | -
URIK1: Uridine Kinase (ATP:Uridine) | ATP + Uridine => ADP + H+ + UMP | cytosol | 2.7.1.213, 2.7.1.48 | SQW_RS04415 | -
URIK10: cytidine kinase (dCTP:Cytidine) | Cytidine + dCTP => CMP + dCDP + H+ | cytosol | 2.7.1.48 | SQW_RS04415 | -
URIK11: cytidine kinase (dUTP:Cytidine) | Cytidine + dUTP => CMP + dUDP + H+ | cytosol | 2.7.1.48 | SQW_RS04415 | -
URIK12: cytidine kinase (dATP:Cytidine) | Cytidine + dATP => CMP + dADP + H+ | cytosol | 2.7.1.48 | SQW_RS04415 | -
URIK13: cytidine kinase (dGTP:Cytidine) | Cytidine + dGTP => CMP + dGDP + H+ | cytosol | 2.7.1.48 | SQW_RS04415 | -
URIK14: cytidine kinase (dTTP:Cytidine) | Cytidine + dTTP => CMP + dTDP + H+ | cytosol | 2.7.1.48 | SQW_RS04415 | -
URIK2: uridine kinase (GTP:Uridine) | GTP + Uridine => GDP + H+ + UMP | cytosol | 2.7.1.48 | SQW_RS04415 | -
URIK3: uridine kinase (ITP:Uridine) | ITP(3-) + Uridine => H+ + IDP(3-) + UMP | cytosol | 2.7.1.48 | SQW_RS04415 | -
URIK4: uridine kinase (UTP:Uridine) | Uridine + UTP => H+ + UDP + UMP | cytosol | 2.7.1.48 | SQW_RS04415 | -
URIK5: uridine kinase (dCTP:Uridine) | dCTP + Uridine => dCDP + H+ + UMP | cytosol | 2.7.1.48 | SQW_RS04415 | -
URIK6: uridine kinase (dUTP:Uridine) | dUTP + Uridine => dUDP + H+ + UMP | cytosol | 2.7.1.48 | SQW_RS04415 | -
URIK7: uridine kinase (dATP:Uridine) | dATP + Uridine => dADP + H+ + UMP | cytosol | 2.7.1.48 | SQW_RS04415 | -
URIK8: uridine kinase (dGTP:Uridine) | dGTP + Uridine => dGDP + H+ + UMP | cytosol | 2.7.1.48 | SQW_RS04415 | -
URIK9: uridine kinase (dTTP:Uridine) | dTTP + Uridine => dTDP + H+ + UMP | cytosol | 2.7.1.48 | SQW_RS04415 | -
YUMPS: yUMP synthetase | alpha-D-Ribose 5-phosphate + uracil <=> H2O + Pseudouridine 5-phosphate | cytosol | 4.2.1.70 | (SQW_RS14205 and (SQW_RS04960 or SQW_RS04035)) or unknown genes and SQW_RS15725 and SQW_RS16935 and unknown gene and (SQW_RS04405 or SQW_RS08995)) | -